# Cardiolipin Biosynthesis CL(18:4(6Z,9Z,12Z,15Z)/22:6(4Z,7Z,10Z,13Z,16Z,19Z)/16:0/22:5(4Z,7Z,10Z,13Z,16Z)) (SMP0342935)

Organism: Mus musculus
Category: Metabolite Pathway / Metabolic

## Summary
Cardiolipin (CL) is an important component of the inner mitochondrial membrane where it constitutes about 20% of the total lipid composition. It is essential for the optimal function of numerous enzymes that are involved in mitochondrial energy metabolism (Wikipedia). Cardiolipin biosynthesis occurs mainly in the mitochondria, but there also exists an alternative synthesis route for CDP-diacylglycerol that takes place in the endoplasmic reticulum. This second route may supplement this pathway. All membrane-localized enzymes are coloured dark green in the image. First, dihydroxyacetone phosphate (or glycerone phosphate) from glycolysis is used by the cytosolic enzyme glycerol-3-phosphate dehydrogenase [NAD(+)] to synthesize sn-glycerol 3-phosphate. Second, the mitochondrial outer membrane enzyme glycerol-3-phosphate acyltransferase esterifies an acyl-group to the sn-1 position of sn-glycerol 3-phosphate to form 1-acyl-sn-glycerol 3-phosphate (lysophosphatidic acid or LPA). Third, the enzyme 1-acyl-sn-glycerol-3-phosphate acyltransferase converts LPA into phosphatidic acid (PA or 1,2-diacyl-sn-glycerol 3-phosphate) by esterifying an acyl-group to the sn-2 position of the glycerol backbone. PA is then transferred to the inner mitochondrial membrane to continue cardiolipin synthesis. Fourth, magnesium-dependent phosphatidate cytidylyltransferase catalyzes the conversion of PA into CDP-diacylglycerol. Fifth, CDP-diacylglycerol--glycerol-3-phosphate 3-phosphatidyltransferase synthesizes phosphatidylglycerophosphate (PGP). Sixth, phosphatidylglycerophosphatase and protein-tyrosine phosphatase dephosphorylates PGP to form phosphatidylglycerol (PG). Last, cardiolipin synthase catalyzes the synthesis of cardiolipin by transferring a phosphatidyl group from a second CDP-diacylglycerol to PG. It requires a divalent metal cation cofactor.

## References
PMID 3027100, PMID 3755721, PMID 3015943, PMID 1721057, PMID 16682971, PMID 16141072